Organism: Saccharomyces cerevisiae S288C
Source: YMDB

## Reactions of these enzymes among the pathway's metabolites
1. PA(12:0/12:0) + Hydrogen Ion + Cytidine triphosphate => Pyrophosphate + CDP-DG(12:0/12:0); enzyme: Phosphatidate cytidylyltransferase (CDS1), Phosphatidate cytidylyltransferase, mitochondrial (TAM41)
2. CDP-DG(12:0/12:0) + Glycerol 3-phosphate => PGP(12:0/12:0) + Hydrogen Ion + Cytidine monophosphate; enzyme: CDP-diacylglycerol--glycerol-3-phosphate 3-phosphatidyltransferase (PGS1)
3. PGP(12:0/12:0) + Water => Phosphate + PG(12:0/12:0); enzyme: Phosphatidylglycerophosphatase GEP4, mitochondrial (GEP4)
4. PG(12:0/12:0) + CDP-DG(20:0/22:1(9Z)) => Cytidine monophosphate + hydron + CL(12:0/12:0/20:0/22:1(9Z)); enzyme: Cardiolipin synthase (CRD1)
5. CL(12:0/12:0/20:0/22:1(9Z)) => 1-MLCL(0:0/12:0/12:0/20:0); enzyme: Cld1p (N1P9W4)
6. 2-MLCL(12:0/12:0/20:0/0:0) => CL(12:0/12:0/20:0/22:1(9Z)); enzyme: Taz1p (N1NWI7)

## Proteins
Probable 1-acyl-sn-glycerol-3-phosphate acyltransferase (SLC1, YDL052C, P33333); Glycerol-3-phosphate O-acyltransferase 1 (GPT1, YBL011W, P32784); Glycerol-3-phosphate O-acyltransferase 2 (GPT2, YKR067W, P36148); Lysophospholipid acyltransferase (ALE1, YOR175C, Q08548); CDP-diacylglycerol--glycerol-3-phosphate 3-phosphatidyltransferase (PGS1, YCL004W, P25578); Phosphatidate cytidylyltransferase (CDS1, YBR029C, P38221); Cardiolipin synthase (CRD1, YDL142C, Q07560); Lipase 5 (TGL5, YOR081C, Q12043); Lipase 4 (TGL4, YKR089C, P36165); Phosphatidylglycerophosphatase GEP4, mitochondrial (GEP4, YHR100C, P38812); Taz1p (N1NWI7); Cld1p (N1P9W4); Mitochondrial distribution and morphology protein 35 (MDM35, YKL053C-A, O60200); Mitochondrial distribution and morphology protein 10 (MDM10, YAL010C, P18409); Maintenance of mitochondrial morphology protein 1 (MMM1, YLL006W, P41800); Mitochondrial distribution and morphology protein 34 (MDM34, YGL219C, P53083); Phosphatidate cytidylyltransferase, mitochondrial (TAM41, YGR046W, P53230); Protein UPS1, mitochondrial (UPS1, YLR193C, Q05776); Lysophosphatidic acid:oleoyl-CoA acyltransferase 1 (LOA1, YPR139C, Q06508); Mitochondrial distribution and morphology protein 12 (MDM12, YOL009C, Q92328)

## Metabolites
Coenzyme A; Glycerol 3-phosphate; Pyrophosphate; LPA(16:0/0:0); Cytidine triphosphate; Palmityl-CoA; Dihydroxyacetone phosphate; Cytidine monophosphate; NADPH; NADP; hexadec-2-enoyl-CoA; palmitoyl-CoA; hydron; water; phosphate; PA(16:0/16:1(9Z)); CL(12:0/12:0/20:0/22:1(9Z)); 1-MLCL(0:0/12:0/12:0/20:0); 2-MLCL(12:0/12:0/20:0/0:0); CDP-DG(12:0/12:0); CDP-DG(20:0/22:1(9Z)); PA(12:0/12:0); PG(12:0/12:0); Glycerone phosphate; PGP(12:0/12:0)

Pathway: Cardiolipin Biosynthesis CL(12:0/12:0/20:0/22:1(9Z)) (PW006056)